A KEGG organism pathway
Organism: Mesorhizobium sp. PAMC28654 (Prokaryotes > Bacteria > Alphaproteobacteria > Mesorhizobium)
Genes are placed on KEGG's reference pathway by orthology. The organism may not use every step.
Only part of this genome's gene assignments is listed here.

Reaction sequence 1 (genes listed for only part of it)
Step 1: D-Glucose 1-phosphate => UDP-glucose. Reaction R00289.
Step 2: UDP-glucose => Amylose. Reaction R00292.
Step 3: From the substrate of step 1: D-Glucose 1-phosphate => ADP-glucose. ATP + D-Glucose 1-phosphate <=> Diphosphate + ADP-glucose (R00948, EC 2.7.7.27). Catalysed by glucose-1-phosphate adenylyltransferase: glgC (LGH82_10400).
Step 4: ADP-glucose => Amylose. ADP-glucose + Amylose <=> ADP + Amylose (R02421, EC 2.4.1.21). Catalysed by starch synthase: glgA (LGH82_10395).
Step 5: Amylose <=> Starch (R02110, EC 2.4.1.18). Catalysed by 1,4-alpha-glucan branching enzyme: glgB (LGH82_10405).

Further reactions
* Starch => D-Glucose 1-phosphate. Starch + Orthophosphate <=> Amylose + D-Glucose 1-phosphate (R02111, EC 2.4.1.1). Catalysed by glycogen debranching enzyme: glgX (LGH82_10385).
* D-Glucose 1-phosphate <=> D-Glucose 6-phosphate (R08639, EC 5.4.2.2). Catalysed by phosphoglucomutase: LGH82_10390.
* D-Glucose 6-phosphate <=> D-Fructose 6-phosphate (R00771, EC 5.3.1.9). Catalysed by glucose-6-phosphate isomerase: pgi (LGH82_03560), pgi (LGH82_15080).
* alpha,alpha'-Trehalose 6-phosphate => alpha,alpha-Trehalose. alpha,alpha'-Trehalose 6-phosphate + H2O <=> alpha,alpha-Trehalose + Orthophosphate (R02778, EC 3.1.3.12). Catalysed by trehalose 6-phosphate phosphatase: otsB (LGH82_32105).

The pathway described above: Starch and sucrose metabolism - Mesorhizobium sp. PAMC28654
KEGG pathway mesi00500
Class: Metabolism > Carbohydrate metabolism

Modules complete in this genome
* Glycogen biosynthesis, glucose-1P => glycogen/starch (M00854)
